One subsystem of 28052.0 (lanl/friendlyNets), a genome-scale metabolic model of Lachnospira pectinoschiza: 19 reactions and 17 genes.
The model file names no subsystems; reactions are grouped by the subsystem or pathway that their identifiers have in BiGG, VMH, KEGG or MetaCyc, so a group may be only a fragment of its pathway.

1. L-arogenate:NADP+ oxidoreductase, EC 1.3.1.78, 1.3.1.79
   Pretyrosine + NADP => L-Tyrosine + NADPH + CO2  (cytosol)
   Genes: WP_055306681.1

2. ATP:shikimate 3-phosphotransferase, EC 2.7.1.71
   Shikimate + ATP => 3-phosphoshikimate + ADP + H+  (cytosol)
   Genes: WP_055174089.1 or WP_055306138.1

3. Phosphoenolpyruvate:3-phosphoshikimate 5-O-(1-carboxyvinyl)-transferase, EC 2.5.1.19
   Phosphoenolpyruvate + 3-phosphoshikimate <=> Phosphate + 5-O--1-Carboxyvinyl-3-phosphoshikimate  (cytosol)
   Genes: WP_055306824.1

4. 5-O-(1-Carboxyvinyl)-3-phosphoshikimate phosphate-lyase (chorismate-forming), EC 4.2.3.5
   5-O--1-Carboxyvinyl-3-phosphoshikimate => Phosphate + Chorismate  (cytosol)
   Genes: WP_055175011.1

5. Chorismate pyruvate-lyase (amino-accepting), EC 4.1.3.27
   Chorismate + L-Glutamine => Anthranilate + Pyruvate + L-Glutamate + H+  (cytosol)
   Genes: WP_055306089.1 and WP_022502145.1

6. N-(5-Phospho-D-ribosyl)anthranilate:pyrophosphate phosphoribosyl-transferase, EC 2.4.2.18
   Anthranilate + PRPP => PPi + H+ + N-5-phosphoribosyl-anthranilate  (cytosol)
   Genes: WP_022502790.1

7. N-(5-Phospho-beta-D-ribosyl)anthranilate ketol-isomerase, EC 5.3.1.24
   N-5-phosphoribosyl-anthranilate <=> 1-(2-carboxyphenylamino)-1-deoxyribulose 5-phosphate  (cytosol)
   Genes: WP_055174190.1

8. 1-(2-Carboxyphenylamino)-1-deoxy-D-ribulose-5-phosphate carboxy-lyase(cyclizing), EC 4.1.1.48
   H+ + 1-(2-carboxyphenylamino)-1-deoxyribulose 5-phosphate => H2O + CO2 + Indoleglycerol phosphate  (cytosol)
   Genes: WP_055174189.1

9. (1S,2R)-1-C-(indol-3-yl)glycerol 3-phosphate D-glyceraldehyde-3-phosphate-lyase, EC 4.1.2.8, 4.2.1.20
   Indoleglycerol phosphate <=> Glyceraldehyde3-phosphate + indol  (cytosol)
   Genes: WP_055306088.1 and WP_055306087.1

10. L-serine hydro-lyase (adding indole; L-tryptophan-forming), EC 4.2.1.122, 4.2.1.20
   L-Serine + indol => L-Tryptophan + H2O  (cytosol)
   Genes: WP_055306088.1 and WP_055306087.1

11. Chorismate pyruvatemutase, EC 5.4.99.5
   Chorismate => Prephenate  (cytosol)
   Genes: WP_055175547.1 or WP_055175547.1

12. Prephenate:NAD+ oxidoreductase(decarboxylating), EC 1.3.1.12
   NAD + Prephenate => NADH + p-hydroxyphenylpyruvate + CO2  (cytosol)
   Genes: WP_055306824.1

13. prephenate hydro-lyase (decarboxylating; phenylpyruvate-forming), EC 4.2.1.51, 4.2.1.91
   H+ + Prephenate => Phenylpyruvate + H2O + CO2  (cytosol)
   Genes: WP_055175547.1 or WP_055175547.1

14. chorismate pyruvate-lyase (amino-accepting; anthranilate-forming), EC 4.1.3.27
   NH3 + Chorismate => H2O + Pyruvate + H+ + Anthranilate  (cytosol)
   Genes: WP_055306089.1 and WP_022502145.1

15. Shikimate:NADP+ 3-oxidoreductase, EC 1.1.1.25, 1.1.1.282
   NADP + Shikimate <=> 3-Dehydroshikimate + NADPH + H+  (cytosol)
   Genes: WP_055306139.1

16. Phosphoenolpyruvate:D-erythrose-4-phosphate C-(1-carboxyvinyl)transferase (phosphate hydrolysing, 2-carboxy-2-oxoethyl-forming), EC 2.5.1.54, 4.1.2.15
   H2O + Phosphoenolpyruvate + D-Erythrose4-phosphate => Phosphate + DAHP  (cytosol)
   Genes: WP_022503158.1

17. 2-Dehydro-3-deoxy-D-arabino-heptonate 7-phosphate phosphate-lyase (cyclyzing), EC 4.2.3.4
   DAHP => 5-Dehydroquinate + Phosphate  (cytosol)
   Genes: WP_090140011.1

18. 3-Dehydroquinate hydro-lyase, EC 4.2.1.10
   5-Dehydroquinate => H2O + 3-Dehydroshikimate  (cytosol)
   Genes: WP_022503322.1

19. L-arogenate:NAD+ oxidoreductase, EC 1.3.1.43, 1.3.1.79
   NAD + Pretyrosine => NADH + CO2 + L-Tyrosine  (cytosol)
   Genes: WP_055306681.1

Subsystem: Phenylalanine, tyrosine and tryptophan biosynthesis